Purine metabolism in Eggerthella sp. CAG:1427
Subsystem of 1262874.0 (lanl/friendlyNets), a genome-scale metabolic model of Eggerthella sp. CAG:1427. It holds 55 reactions and 32 genes.
The model file names no subsystems; reactions are grouped by the subsystem or pathway that their identifiers have in BiGG, VMH, KEGG or MetaCyc, so a group may be only a fragment of its pathway.

1. XTP pyrophosphohydrolase, EC 3.6.1.-, 3.6.1.19, 3.6.1.66
   XTP + H2O → XMP + PPi + 2 H+  (cytosol)
   Genes: CCY06060.1

2. Xanthosine-5'-phosphate:L-glutamine amido-ligase (AMP-forming), EC 6.3.5.2
   H2O + ATP + L-Glutamine + XMP → PPi + AMP + L-Glutamate + 3 H+ + GMP  (cytosol)
   Genes: CCY06101.1 or CCY06101.1

3. Guanosine 5'-monophosphate phosphohydrolase, EC 3.1.3.5
   GMP + H2O → Guanosine + Phosphate  (cytosol)
   Genes: CCY06551.1 or CCY06188.1 or CCY06162.1

4. guanosine:phosphate alpha-D-ribosyltransferase, EC 2.4.2.1, 2.4.2.15
   Phosphate + Guanosine ⇌ Guanine + Ribose 1-phosphate  (cytosol)
   Genes: CCY05971.1

5. GMP:diphosphate 5-phospho-alpha-D-ribosyltransferase, EC 2.4.2.22, 2.4.2.7, 2.4.2.8
   PRPP + Guanine → PPi + H+ + GMP  (cytosol)
   Genes: CCY05545.1

6. ATP:GMP phosphotransferase, EC 2.7.4.8
   ATP + H+ + GMP ⇌ ADP + GDP  (cytosol)
   Genes: CCY06634.1

7. Deoxyguanosine:orthophosphate ribosyltransferase, EC 2.4.2.1, 2.4.2.4
   Phosphate + Deoxyguanosine ⇌ Guanine + deoxyribose-1-phosphate  (cytosol)
   Genes: CCY05971.1

8. Deoxyadenosine:orthophosphate ribosyltransferase, EC 2.4.2.1
   Deoxyadenosine + Phosphate ⇌ deoxyribose-1-phosphate + Adenine  (cytosol)
   Genes: CCY05971.1

9. Adenosine:phosphate alpha-D-ribosyltransferase, EC 2.4.2.1
   Phosphate + Adenosine ⇌ Adenine + Ribose 1-phosphate  (cytosol)
   Genes: CCY05971.1

10. inosine:phosphate alpha-D-ribosyltransferase, EC 2.4.2.1, 2.4.2.15
   Phosphate + Inosine ⇌ Ribose 1-phosphate + HYXN  (cytosol)
   Genes: CCY05971.1

11. IMP:diphosphate phospho-D-ribosyltransferase, EC 2.4.2.8
   PRPP + HYXN → IMP + PPi + H+  (cytosol)
   Genes: CCY05545.1

12. IMP:L-aspartate ligase (GDP-forming), EC 6.3.4.4
   GTP + L-Aspartate + IMP → Phosphate + GDP + 2 H+ + Adenylosuccinate  (cytosol)
   Genes: CCY04942.1

13. N6-(1,2-dicarboxyethyl)AMP AMP-lyase (fumarate-forming), EC 4.3.2.2
   Adenylosuccinate ⇌ Fumarate + AMP  (cytosol)
   Genes: CCY06270.1 or CCY06270.1

14. 1-(5'-Phosphoribosyl)-5-amino-4-(N-succinocarboxamide)-imidazole AMP-lyase, EC 4.3.2.2
   SAICAR ⇌ H+ + Fumarate + AICAR  (cytosol)
   Genes: CCY06270.1

15. 10-Formyltetrahydrofolate:5'-phosphoribosyl-5-amino-4-imidazolecarboxamide formyltransferase, EC 2.1.2.3
   10-Formyltetrahydrofolate + AICAR ⇌ Tetrahydrofolate + FAICAR  (cytosol)
   Genes: CCY06156.1

16. 10-Formyltetrahydrofolate:5'-phosphoribosylglycinamide formyltransferase, EC 2.1.2.2
   10-Formyltetrahydrofolate + GAR ⇌ H+ + Tetrahydrofolate + N-Formyl-GAR  (cytosol)
   Genes: CCY06157.1

17. 5'-Phosphoribosylformylglycinamide:L-glutamine amido-ligase (ADP-forming), EC 6.3.5.3
   H2O + ATP + L-Glutamine + N-Formyl-GAR → ADP + Phosphate + L-Glutamate + H+ + 5'-Phosphoribosylformylglycinamidine  (cytosol)
   Genes: CCY05254.1 and CCY05254.1

18. 2-(Formamido)-N1-(5-phosphoribosyl)acetamidine cyclo-ligase (ADP-forming), EC 6.3.3.1
   5'-Phosphoribosylformylglycinamidine + ATP → AIR + ADP + Phosphate + H+  (cytosol)
   Genes: CCY06158.1

19. IMP 1,2-hydrolase (decyclizing), EC 2.1.2.3, 3.5.4.10
   H2O + IMP ⇌ FAICAR  (cytosol)
   Genes: CCY06156.1

20. Inosine 5'-monophosphate phosphohydrolase, EC 3.1.3.5, 3.1.3.99
   H2O + IMP → Phosphate + Inosine  (cytosol)
   Genes: CCY06551.1 or CCY06188.1 or CCY06162.1

21. IMP:NAD+ oxidoreductase, EC 1.1.1.205
   H2O + NAD + IMP ⇌ NADH + H+ + XMP  (cytosol)
   Genes: CCY05465.1

22. Xanthosine 5'-phosphate phosphohydrolase, EC 3.1.3.5
   H2O + XMP → Xanthosine + Phosphate  (cytosol)
   Genes: CCY06551.1 or CCY06188.1 or CCY06162.1

23. Xanthosine:orthophosphate ribosyltransferase, EC 2.4.2.-, 2.4.2.1
   Phosphate + Xanthosine ⇌ XAN + Ribose 1-phosphate  (cytosol)
   Genes: CCY05971.1

24. XMP:pyrophosphate phosphoribosyltransferase, EC 2.4.2.22, 2.4.2.8
   PRPP + XAN → PPi + H+ + XMP  (cytosol)
   Genes: CCY06539.1

25. Deoxyinosine:orthophosphate ribosyltransferase, EC 2.4.2.1, 2.4.2.4
   Deoxyinosine + Phosphate ⇌ HYXN + deoxyribose-1-phosphate  (cytosol)
   Genes: CCY05971.1

26. guanosine-3',5'-bis(diphosphate) 3'-diphosphohydrolase, EC 3.1.7.2
   Guanosine 3',5'-bis(diphosphate) + H2O → GDP + PPi  (cytosol)
   Genes: CCY06180.1

27. ATP:AMP phosphotransferase, EC 2.7.4.3
   ATP + AMP + H+ ⇌ 2 ADP  (cytosol)
   Genes: CCY05339.1

28. 2'-Deoxyguanosine 5'-triphosphate:oxydized-thioredoxin 2'-oxidoreductase, EC 1.17.4.2
   GTP + trdrd → H2O + dGTP + trdox  (cytosol)
   Genes: CCY05480.1 or CCY05760.1

29. dGTP:pyruvate 2-O-phosphotransferase, EC 2.7.1.40
   dGTP + Pyruvate ⇌ dGDP + Phosphoenolpyruvate + H+  (cytosol)
   Genes: CCY05382.1

30. dATP:pyruvate 2-O-phosphotransferase, EC 2.7.1.40
   Pyruvate + dATP ⇌ Phosphoenolpyruvate + H+ + dADP  (cytosol)
   Genes: CCY05382.1

31. ATP:dAMP phosphotransferase, EC 2.7.4.11, 2.7.4.3
   dAMP + ATP + H+ ⇌ ADP + dADP  (cytosol)
   Genes: CCY05339.1

32. ATP:dADP phosphotransferase, EC 2.7.4.6
   ATP + dADP ⇌ ADP + dATP  (cytosol)
   Genes: CCY04918.1

33. ATP:(d)GMP phosphotransferase, EC 2.7.4.12, 2.7.4.8
   ATP + H+ + dGMP ⇌ ADP + dGDP  (cytosol)
   Genes: CCY06634.1

34. ATP:dGDP phosphotransferase, EC 2.7.4.6
   ATP + dGDP ⇌ ADP + dGTP  (cytosol)
   Genes: CCY04918.1

35. 2'-Deoxyguanosine 5'-triphosphate diphosphohydrolase, EC 3.6.1.-, 3.6.1.19
   H2O + dGTP → PPi + 2 H+ + dGMP  (cytosol)
   Genes: CCY06261.1

36. 2'-Deoxyguanosine 5'-monophosphate phosphohydrolase, EC 3.1.3.5
   dGMP + H2O → Deoxyguanosine + Phosphate  (cytosol)
   Genes: CCY06551.1 or CCY06188.1 or CCY06162.1

37. 5-phosphoribosylamine:diphosphate phospho-alpha-D-ribosyltransferase (glutamate-amidating), EC 2.4.2.14
   H2O + L-Glutamine + PRPP → 5-Phosphoribosylamine + PPi + L-Glutamate + H+  (cytosol)
   Genes: CCY06552.1 or CCY06172.1

38. 5-Phospho-D-ribosylamine:glycine ligase (ADP-forming), EC 6.3.4.13
   ATP + Glycine + 5-Phosphoribosylamine → ADP + Phosphate + H+ + GAR  (cytosol)
   Genes: CCY04941.1

39. ATP:GDP phosphotransferase, EC 2.7.4.6
   ATP + GDP ⇌ ADP + GTP  (cytosol)
   Genes: CCY04918.1

40. Adenosine 5'-monophosphate phosphohydrolase, EC 3.1.3.5
   H2O + AMP → Adenosine + Phosphate  (cytosol)
   Genes: CCY06551.1

41. ATP:adenosine 5'-phosphotransferase, EC 2.7.1.20, 2.7.1.74
   ATP + Adenosine → ADP + AMP + H+  (cytosol)

42. 5-carboxyamino-1-(5-phospho-D-ribosyl)imidazole carboxymutase, EC 5.4.99.18
   5-phosphoribosyl-5-carboxyaminoimidazole ⇌ 5'-Phosphoribosyl-4-carboxy-5-aminoimidazole  (cytosol)
   Genes: CCY05911.1

43. 1-(5-Phosphoribosyl)-5-amino-4-carboxyimidazole:L-aspartate ligase (ADP-forming), EC 6.3.2.6
   5'-Phosphoribosyl-4-carboxy-5-aminoimidazole + ATP + L-Aspartate → SAICAR + ADP + Phosphate + H+  (cytosol)
   Genes: CCY06266.1

44. ATP:IDP phosphotransferase, EC 2.7.4.6
   IDP + ATP ⇌ ADP + ITP  (cytosol)
   Genes: CCY04918.1

45. Inosine 5'-triphosphate pyrophosphohydrolase, EC 3.6.1.-, 3.6.1.19, 3.6.1.8
   ITP + H2O → PPi + 2 H+ + IMP  (cytosol)
   Genes: CCY06060.1

46. GTP:pyruvate 2-O-phosphotransferase, EC 2.7.1.40
   Pyruvate + GTP → GDP + Phosphoenolpyruvate + H+  (cytosol)
   Genes: CCY05382.1

47. ATP:GTP 3'-diphosphotransferase, EC 2.7.6.5
   ATP + GTP → Guanosine 5'-triphosphate,3'-diphosphate + AMP + 2 H+  (cytosol)
   Genes: CCY05459.1 or CCY06180.1

48. GTP phosphohydrolase (vesicle-releasing), EC 3.6.1.15, 3.6.1.5, 3.6.5.1
   H2O + GTP → Phosphate + GDP + H+  (cytosol)
   Genes: CCY06037.1 or CCY05920.1

49. 2'-Deoxyadenosine 5'-monophosphate phosphohydrolase, EC 3.1.3.5
   H2O + dAMP → Phosphate + Deoxyadenosine  (cytosol)
   Genes: CCY06551.1 or CCY06188.1 or CCY06162.1

50. GTP diphosphohydrolase (diphosphate-forming), EC 3.6.1.19, 3.6.1.8
   H2O + GTP → PPi + 2 H+ + GMP  (cytosol)
   Genes: CCY06261.1

51. 2'-Deoxyguanosine 5'-diphosphate:oxidized-thioredoxin 2'-oxidoreductase, EC 1.17.4.1
   GDP + trdrd → H2O + dGDP + trdox  (cytosol)
   Genes: CCY06749.1

52. ATP diphosphohydrolase (diphosphate-forming), EC 3.6.1.8
   H2O + ATP → PPi + AMP + 2 H+  (cytosol)
   Genes: CCY06261.1

53. 2'-Deoxyinosine-5'-triphosphate pyrophosphohydrolase, EC 3.6.1.-, 3.6.1.19
   dITP + H2O → dIMP + PPi + 2 H+  (cytosol)
   Genes: CCY06060.1

54. 2'-Deoxyadenosine 5'-triphosphate:oxydized-thioredoxin 2'-oxidoreductase, EC 1.17.4.2
   ATP + trdrd → H2O + dATP + trdox  (cytosol)
   Genes: CCY05480.1 or CCY05760.1

55. rxn04457
   5-Hydroxy-2-oxo-4-ureido-2,5-dihydro-1H-imidazole-5-carboxylate → (R)-Allantoin + CO2  (cytosol)